Pseudomonas_fluorescens_SBW25_SEED_model (auz107/DS_Lab): Ascorbate and aldarate metabolism
Organism: Pseudomonas fluorescens
7 reactions and 8 genes.
The model file names no subsystems; reactions are grouped by the subsystem or pathway that their identifiers have in BiGG, VMH, KEGG or MetaCyc, so a group may be only a fragment of its pathway.

- H2O + L-Arabinono-1,4-lactone -> L-Arabinonate + H+ in the cytosol_0. L-Arabinono-1,4-lactone lactonohydrolase (EC 3.1.1.15), encoded by kb|g.392.peg.1506.
- L-Arabinonate -> H2O + 2-Dehydro-3-deoxy-L-pentonate in the cytosol_0. L-Arabinonate hydro-lyase (EC 4.2.1.25), encoded by kb|g.392.peg.1079.
- D-Mucic acid -> H2O + 5-Dehydro-4-deoxy-D-glucarate in the cytosol_0. D-galactarate hydro-lyase (EC 4.2.1.42), encoded by kb|g.392.peg.754.
- H+ + 5-Dehydro-4-deoxy-D-glucarate -> 2,5-Dioxopentanoate + H2O + CO2 in the cytosol_0. 5-Dehydro-4-deoxy-D-glucarate hydro-lyase (decarboxylating) (EC 4.2.1.41), encoded by kb|g.392.peg.99 or kb|g.392.peg.1319.
- Glucurone + 2 H2O + NAD -> 3 H+ + D-Glucarate + NADH in the cytosol_0. D-Glucuronolactone:NAD+ oxidoreductase (EC 1.2.1.3), encoded by kb|g.392.peg.1644.
- D-Glucarate -> H2O + 2-Dehydro-3-deoxy-D-glucarate in the cytosol_0. D-glucarate hydro-lyase (EC 4.2.1.40), encoded by kb|g.392.peg.1797 or kb|g.392.peg.3167.
- D-Glucarate -> H2O + 5-Dehydro-4-deoxy-D-glucarate in the cytosol_0. D-Glucarate hydro-lyase (EC 4.2.1.40), encoded by kb|g.392.peg.1797 or kb|g.392.peg.3167.